# Homologous recombination - Zymomonas mobilis subsp. mobilis ATCC 29191
KEGG pathway zmb03440
Organism: Zymomonas mobilis subsp. mobilis ATCC 29191 (Prokaryotes > Bacteria > Alphaproteobacteria > Zymomonas)
Projected from a reference pathway through KEGG orthologs, so not all of it need apply to this organism.
Class: Genetic Information Processing > Replication and repair

Genes:
ZZ6_0105: single-stranded-DNA-specific exonuclease RecJ [K07462; EC 3.1.-.-]
ZZ6_1556: single-strand binding protein [K03111]
ZZ6_1525: DNA replication and repair protein RecF [K03629]
ZZ6_0606: DNA repair protein RecO [K03584]
ZZ6_0480: Recombination protein recR [K06187]
ZZ6_0164: Protein recA [K03553]
ZZ6_0987: DNA polymerase I [K02335; EC 2.7.7.7]
ZZ6_1051: Holliday junction ATP-dependent DNA helicase ruvA [K03550]
ZZ6_1048: Holliday junction ATP-dependent DNA helicase ruvB [K03551; EC 5.6.2.4]
ZZ6_1052: Crossover junction endodeoxyribonuclease ruvC [K01159; EC 3.1.21.10]
ZZ6_1470: helicase domain-containing protein [K03655; EC 5.6.2.4]
ZZ6_1559: DNA polymerase III, alpha subunit [K02337; EC 2.7.7.7]
ZZ6_0327: DNA polymerase III, beta subunit [K02338; EC 2.7.7.7]
ZZ6_0434: DNA polymerase III, subunits gamma and tau [K02343; EC 2.7.7.7]
ZZ6_1649: DNA polymerase III, delta subunit [K02340; EC 2.7.7.7]
ZZ6_0230: DNA-directed DNA polymerase [K02341; EC 2.7.7.7]
ZZ6_1156: DNA polymerase III, epsilon subunit [K02342; EC 2.7.7.7]
ZZ6_0042: DNA polymerase III chi subunit HolC [K02339; EC 2.7.7.7]
ZZ6_1228: primosomal protein N' [K04066; EC 5.6.2.4]
